Cardiolipin Biosynthesis CL(a-13:0/i-13:0/i-15:0/i-15:0)[rac] (SMP0379648)

Organism: Homo sapiens
Category: Metabolite Pathway / Metabolic

Summary
Cardiolipin (CL) is an important component of the inner mitochondrial membrane where it constitutes about 20% of the total lipid composition. It is essential for the optimal function of numerous enzymes that are involved in mitochondrial energy metabolism (Wikipedia). Cardiolipin biosynthesis occurs mainly in the mitochondria, but there also exists an alternative synthesis route for CDP-diacylglycerol that takes place in the endoplasmic reticulum. This second route may supplement this pathway. All membrane-localized enzymes are coloured dark green in the image. First, dihydroxyacetone phosphate (or glycerone phosphate) from glycolysis is used by the cytosolic enzyme glycerol-3-phosphate dehydrogenase [NAD(+)] to synthesize sn-glycerol 3-phosphate. Second, the mitochondrial outer membrane enzyme glycerol-3-phosphate acyltransferase esterifies an acyl-group to the sn-1 position of sn-glycerol 3-phosphate to form 1-acyl-sn-glycerol 3-phosphate (lysophosphatidic acid or LPA). Third, the enzyme 1-acyl-sn-glycerol-3-phosphate acyltransferase converts LPA into phosphatidic acid (PA or 1,2-diacyl-sn-glycerol 3-phosphate) by esterifying an acyl-group to the sn-2 position of the glycerol backbone. PA is then transferred to the inner mitochondrial membrane to continue cardiolipin synthesis. Fourth, magnesium-dependent phosphatidate cytidylyltransferase catalyzes the conversion of PA into CDP-diacylglycerol. Fifth, CDP-diacylglycerol--glycerol-3-phosphate 3-phosphatidyltransferase synthesizes phosphatidylglycerophosphate (PGP). Sixth, phosphatidylglycerophosphatase and protein-tyrosine phosphatase dephosphorylates PGP to form phosphatidylglycerol (PG). Last, cardiolipin synthase catalyzes the synthesis of cardiolipin by transferring a phosphatidyl group from a second CDP-diacylglycerol to PG. It requires a divalent metal cation cofactor.

Reactions among these elements
1. Dihydroxyacetone phosphate + NADH => Glycerol 3-phosphate + NAD; catalyst: Glycerol-3-phosphate dehydrogenase [NAD(+)], cytoplasmic (GPD1)
2. Anteisotridecanoyl-CoA + Glycerol 3-phosphate => Coenzyme A + LysoPA(a-13:0/0:0); catalyst: Glycerol-3-phosphate acyltransferase (GPAM)
3. LysoPA(a-13:0/0:0) + Isotridecanoyl-CoA => PA(a-13:0/i-13:0) + Coenzyme A; catalyst: 1-Acyl-sn-glycerol-3-phosphate acyltransferase epsilon (AGPAT5)
4. Cytidine triphosphate + PA(a-13:0/i-13:0) => Pyrophosphate + CDP-DG(a-13:0/i-13:0); catalyst: Phosphatidate cytidylyltransferase 2 (CDS2)
5. CDP-DG(a-13:0/i-13:0) + Glycerol 3-phosphate => PGP(a-13:0/i-13:0) + Cytidine monophosphate; catalyst: CDP-diacylglycerol--glycerol-3-phosphate 3-phosphatidyltransferase, mitochondrial (PGS1)

Proteins
Glycerol-3-phosphate dehydrogenase [NAD(+)], cytoplasmic (GPD1, P21695); 1-Acyl-sn-glycerol-3-phosphate acyltransferase epsilon (AGPAT5, Q9NUQ2); Phosphatidate cytidylyltransferase 2 (CDS2, O95674); CDP-diacylglycerol--glycerol-3-phosphate 3-phosphatidyltransferase, mitochondrial (PGS1, Q32NB8); Phosphatidylglycerophosphatase and protein-tyrosine phosphatase 1 (PTPMT1, Q8WUK0); Cardiolipin synthase (CRLS1, Q9UJA2); Glycerol-3-phosphate acyltransferase

Genes in the diagram
GPAM

Metabolites
Anteisotridecanoyl-CoA; CDP-DG(a-13:0/i-13:0); CDP-DG(i-15:0/i-15:0); Coenzyme A; Cytidine monophosphate; Cytidine triphosphate; Dihydroxyacetone phosphate; Glycerol 3-phosphate; Hydrogen Ion; Isotridecanoyl-CoA; LysoPA(a-13:0/0:0); NAD; NADH; PA(a-13:0/i-13:0); PG(16:0/16:0); PGP(a-13:0/i-13:0); Phosphate; Pyrophosphate; Water

References
PMID 16678169, PMID 21173190, PMID 22409430, PMID 16460752, PMID 24549054, PMID 7772607, PMID 14702039, PMID 17974005